Phenylpropanoid biosynthesis in Bacteroides salyersiae (metagenomic species pangenome msp_0037)
Subsystem of Gut microbiome atlas model msp_0037, a genome-scale metabolic model of Bacteroides salyersiae (metagenomic species pangenome msp_0037). It holds 7 reactions.
The model file names no subsystems; reactions are grouped by the subsystem or pathway that their identifiers have in BiGG, VMH, KEGG or MetaCyc, so a group may be only a fragment of its pathway.

- ATP + CoA + H+ + Caffeate => PPi + AMP + Caffeoyl-CoA in the cytosol. 3,4-Dihydroxy-trans-cinnamate:CoA ligase (AMP-forming) (EC 6.2.1.12), no gene assigned.
- ATP + CoA + H+ + Ferulate => PPi + AMP + Feruloyl-CoA in the cytosol. Ferulate:CoA ligase (AMP-forming) (EC 6.2.1.12), no gene assigned.
- ATP + CoA + H+ + Sinapate => PPi + AMP + Sinapoyl-CoA in the cytosol. Sinapate:CoA ligase (AMP-forming) (EC 6.2.1.12), no gene assigned.
- S-Adenosyl-L-methionine + 5-Hydroxyferuloyl-CoA <=> S-Adenosyl-homocysteine + H+ + Sinapoyl-CoA in the cytosol. S-adenosyl-L-methionine:caffeoyl-CoA 3-O-methyltransferase (EC 2.1.1.104), no gene assigned.
- ATP + CoA + H+ + (E)-Cinnamate => PPi + AMP + Cinnamoyl-CoA in the cytosol. trans-Cinnamate:CoA ligase (AMP-forming) (EC 6.2.1.12), no gene assigned.
- H2O + beta-D-Glucosyl-2-coumarinate => D-Glucose + 2-Coumarinate in the cytosol. beta-D-Glucosyl-2-coumarinate glucohydrolase (EC 3.2.1.21), no gene assigned.
- ATP + CoA + H+ + 5-Hydroxyferulate => PPi + AMP + 5-Hydroxyferuloyl-CoA in the cytosol. 4-coumarate:CoA ligase (AMP-forming) (EC 6.2.1.12), no gene assigned.